One subsystem of 1287308.0 (lanl/friendlyNets), a genome-scale metabolic model of Mesorhizobium sp. LSHC440B00: 6 reactions and 11 genes.
The model file names no subsystems; reactions are grouped by the subsystem or pathway that their identifiers have in BiGG, VMH, KEGG or MetaCyc, so a group may be only a fragment of its pathway.

1. 5-oxo-L-proline amidohydrolase (ATP-hydrolysing), EC 3.5.2.9
   5-Oxoproline + 2 H2O + ATP -> ADP + Phosphate + L-Glutamate + H+  (cytosol)
   Genes: ESX32691.1 or ESX32691.1

2. L-Glutamate:L-cysteine gamma-ligase (ADP-forming), EC 6.3.2.2
   L-Glutamate + L-Cysteine + ATP -> ADP + Phosphate + H+ + gamma-Glutamylcysteine  (cytosol)
   Genes: ESX29249.1

3. gamma-L-Glutamyl-L-cysteine:glycine ligase (ADP-forming), EC 6.3.2.3
   ATP + Glycine + gamma-Glutamylcysteine -> ADP + Phosphate + GSH + H+  (cytosol)
   Genes: ESX30212.1

4. glutathione gamma-glutamylaminopeptidase, EC 2.3.2.2, 3.4.19.13
   H2O + GSH <-> L-Glutamate + Cys-Gly  (cytosol)
   Genes: ESX31647.1 or ESX28297.1

5. L-cysteinylglycine dipeptidase, EC 3.4.11.1, 3.4.11.2, 3.4.11.23
   H2O + Cys-Gly <-> Glycine + L-Cysteine  (cytosol)
   Genes: ESX31463.1 or ESX31463.1 or ESX28365.1 or ESX27042.1 or ESX29887.1 or ESX25224.1

6. glutathione:NADP+ oxidoreductase, EC 1.6.4.2, 1.8.1.7
   NADP + 2 GSH <-> Oxidized glutathione + NADPH + H+  (cytosol)
   Genes: ESX27497.1

Genes: ESX30212.1, ESX29249.1, ESX31463.1, ESX28365.1, ESX27042.1, ESX29887.1, ESX25224.1, ESX31647.1, ESX28297.1, ESX27497.1, ESX32691.1

Subsystem: Glutathione metabolism